One subsystem of Listeria_monocytogenes_FSL_R2_561 (opencobra/cobratoolbox), a genome-scale metabolic model of Listeria monocytogenes: 30 reactions and 38 genes.

- Water + Salicin 6-phosphate → 2-(Hydroxymethyl)phenol + D-Glucose 6-phosphate in the cytosol. 6-phospho-beta-glucosidase (EC 3.2.1.86), encoded by 393126.8.peg.761 or 393126.8.peg.275 or 393126.8.peg.943 or 393126.8.peg.19 or 393126.8.peg.549 or 393126.8.peg.265 or 393126.8.peg.2880 or 393126.8.peg.534 or 393126.8.peg.325 or 393126.8.peg.2870.
- D-Glucose 6-phosphate ⇌ beta-D-glucose 6-phosphate in the cytosol. alpha-D-Glucose 6-phosphate ketol-isomerase (EC 5.1.3.15, 5.3.1.9), encoded by 393126.8.peg.2451.
- beta-D-glucose 6-phosphate ⇌ D-Fructose 6-phosphate in the cytosol. beta-D-Glucose 6-phosphate ketol-isomerase (EC 5.3.1.9), encoded by 393126.8.peg.2451.
- ATP + D-Fructose 6-phosphate → ADP + D-Fructose 1,6-bisphosphate + proton in the cytosol. Phosphofructokinase (EC 2.7.1.11), encoded by 393126.8.peg.1651.
- D-Fructose 1,6-bisphosphate ⇌ Dihydroxyacetone phosphate + Glyceraldehyde 3-phosphate in the cytosol. Fructose-Bisphosphate Aldolase (EC 4.1.2.13), encoded by 393126.8.peg.2222 or 393126.8.peg.2650.
- Dihydroxyacetone phosphate ⇌ Glyceraldehyde 3-phosphate in the cytosol. Triose-Phosphate Isomerase (EC 5.3.1.1), encoded by 393126.8.peg.352 or 393126.8.peg.2543.
- Glyceraldehyde 3-phosphate + Nicotinamide adenine dinucleotide + hydrogenphosphate ⇌ 3-Phospho-D-glyceroyl phosphate + proton + Nicotinamide adenine dinucleotide - reduced in the cytosol. Glyceraldehyde-3-Phosphate Dehydrogenase (EC 1.2.1.12, 1.2.1.59), encoded by 393126.8.peg.2545.
- 3-Phospho-D-glycerate + ATP ⇌ 3-Phospho-D-glyceroyl phosphate + ADP in the cytosol. Phosphoglycerate Kinase (EC 2.7.2.3), encoded by 393126.8.peg.2544.
- D-Fructose 1,6-bisphosphate + Water → D-Fructose 6-phosphate + hydrogenphosphate in the cytosol. Fructose-Bisphosphatase (EC 3.1.3.11), encoded by 393126.8.peg.852.
- D-Glucose 6-phosphate ⇌ D-Fructose 6-phosphate in the cytosol. Glucose-6-Phosphate Isomerase (EC 5.3.1.9), encoded by 393126.8.peg.2451.
- beta D-Glucose 1-phosphate ⇌ beta-D-glucose 6-phosphate in the cytosol. phosphoglucomutase, encoded by 393126.8.peg.2941.
- D-Glucose 1-phosphate ⇌ D-Glucose 6-phosphate in the cytosol. Phosphoglucomutase (EC 5.4.2.2, 5.4.2.5, 5.4.2.8), no gene assigned.
- Water + Salicin 6-phosphate → 2-(Hydroxymethyl)phenol + beta-D-glucose 6-phosphate in the cytosol. Salicin 6 phosphate glucohydrolase, encoded by 393126.8.peg.761 or 393126.8.peg.275 or 393126.8.peg.943 or 393126.8.peg.19 or 393126.8.peg.549 or 393126.8.peg.265 or 393126.8.peg.2880 or 393126.8.peg.534 or 393126.8.peg.325 or 393126.8.peg.2870.
- Arbutin 6-phosphate + Water → D-Glucose 6-phosphate + Hydroquinone in the cytosol. Arbutin 6-phosphate glucohydrolase (EC 3.2.1.86), encoded by 393126.8.peg.761 or 393126.8.peg.275 or 393126.8.peg.943 or 393126.8.peg.19 or 393126.8.peg.549 or 393126.8.peg.265 or 393126.8.peg.2880 or 393126.8.peg.534 or 393126.8.peg.325 or 393126.8.peg.2870.
- Arbutin 6-phosphate + Water → beta-D-glucose 6-phosphate + Hydroquinone in the cytosol. Arbutin 6-phosphate glucohydrolase, encoded by 393126.8.peg.761 or 393126.8.peg.275 or 393126.8.peg.943 or 393126.8.peg.19 or 393126.8.peg.549 or 393126.8.peg.265 or 393126.8.peg.2880 or 393126.8.peg.534 or 393126.8.peg.325 or 393126.8.peg.2870.
- ethanol + Nicotinamide adenine dinucleotide ⇌ acetaldehyde + proton + Nicotinamide adenine dinucleotide - reduced in the cytosol. alcohol dehydrogenase (ethanol) (EC 1.1.1.1, 1.1.1.71), encoded by 393126.8.peg.1715 or 393126.8.peg.795 or 393126.8.peg.1183.
- 6-Phospho-beta-D-glucosyl-(1,4)-D-glucose + Water → D-Glucose 6-phosphate + D-glucose in the cytosol. 6-phospho-beta-glucosidase, encoded by 393126.8.peg.761 or 393126.8.peg.275 or 393126.8.peg.943 or 393126.8.peg.19 or 393126.8.peg.549 or 393126.8.peg.265 or 393126.8.peg.2880 or 393126.8.peg.534 or 393126.8.peg.325 or 393126.8.peg.2870.
- beta D-glucose ⇌ D-glucose in the cytosol. aldose 1-epimerase (glucose), reversible, encoded by 393126.8.peg.2563.
- ATP + D-glucose → ADP + D-Glucose 6-phosphate + proton in the cytosol. Hexokinase (D-Glucose:ATP) (EC 2.7.1.1, 2.7.1.2), encoded by 393126.8.peg.1416.
- D-Glycerate 2-phosphate ⇌ Water + Phosphoenolpyruvate in the cytosol. Enolase (EC 4.2.1.11), encoded by 393126.8.peg.2541.
- ADP + proton + Phosphoenolpyruvate → ATP + pyruvate in the cytosol. Pyruvate Kinase (EC 2.7.1.40), encoded by 393126.8.peg.1650.
- (S)-lactate + Nicotinamide adenine dinucleotide ⇌ proton + Nicotinamide adenine dinucleotide - reduced + pyruvate in the cytosol. L-Lactate Dehydrogenase (EC 1.1.1.27), encoded by 393126.8.peg.1750 or 393126.8.peg.1614 or 393126.8.peg.212.
- proton + lipoamide + pyruvate → S-Acetyldihydrolipoamide + carbon dioxide in the cytosol. pyruvate dehydrogenase (lipoamide) (EC 1.2.4.1), no gene assigned.
- S-Acetyldihydrolipoamide + Coenzyme A ⇌ Acetyl-CoA + dihydrolipoamide in the cytosol. pyruvate dehydrogenase (dihydrolipoamide) reversible (EC 2.3.1.12, 2.3.1.168), encoded by 393126.8.peg.1083.
- dihydrolipoamide + Nicotinamide adenine dinucleotide → proton + lipoamide + Nicotinamide adenine dinucleotide - reduced in the cytosol. pyruvate dehydrogenase (dihydrolipoamide dehydrogenase), encoded by 393126.8.peg.1448 or 393126.8.peg.1084.
- ATP + hydrogenphosphate + pyruvate → AMP + proton + Phosphoenolpyruvate + Diphosphate in the cytosol. Pyruvate,phosphate dikinase. (EC 2.7.9.1), encoded by 393126.8.peg.1953.
- ATP + D-Fructose 1-phosphate → ADP + D-Fructose 1,6-bisphosphate + proton in the cytosol. fructose-1-phosphate kinase (EC 2.7.1.56), encoded by 393126.8.peg.2183 or 393126.8.peg.2419.
- ATP + beta D-glucose → ADP + beta-D-glucose 6-phosphate + proton in the cytosol. ATPD-glucose 6-phosphotransferase, encoded by 393126.8.peg.1416.
- ATP + D-Tagatose 6-phosphate → ADP + proton + D-Tagatose 1,6-biphosphate in the cytosol. Phosphofructokinase (EC 2.7.1.11, 2.7.1.144, 2.7.1.56), encoded by 393126.8.peg.1651 or (393126.8.peg.2183 and (393126.8.peg.2419 or 393126.8.peg.2183)).
- D-Glycerate 2-phosphate ⇌ 3-Phospho-D-glycerate in the cytosol. Phosphoglycerate Mutase (EC 5.4.2.1, 5.4.2.11, 5.4.2.12), encoded by 393126.8.peg.2294 or 393126.8.peg.2542.

Subsystem: Glycolysis/gluconeogenesis